One subsystem of GCF_022693485.1 (pascalaldo/bigg_models_data), a genome-scale metabolic model of an organism or community that the file does not name: 5 reactions and 1 gene.
The model file names no subsystems; reactions are grouped by the subsystem or pathway that their identifiers have in BiGG, VMH, KEGG or MetaCyc, so a group may be only a fragment of its pathway.

reaction | equation | compartment | EC | gene rule | PMID
Acyl-CoA dehydrogenase (butanoyl-CoA) | Crotonoyl-CoA + H+ + NADH -> Butanoyl-CoA + NAD+ | cytosol | 1.3.1.44, 1.3.1.9, 1.3.99.2 | CLOINNGCF_022693485_03830 | -
Acyl-CoA dehydrogenase (hexanoyl-CoA) | H+ + Trans-Hex-2-enoyl-CoA + NADH <-> Hexanoyl-CoA (n-C6:0CoA) + NAD+ | cytosol | 1.3.1.44 | CLOINNGCF_022693485_03830 | -
Acyl-CoA dehydrogenase (octanoyl-CoA) | NAD+ + Octanoyl-CoA (n-C8:0CoA) <-> H+ + NADH + Trans-Oct-2-enoyl-CoA | cytosol | 1.3.99.3 | CLOINNGCF_022693485_03830 | -
Fatty acid  CoA ligase  tetradecanoate | ATP + CoA + Tetradecanoate (n-C14:0) -> AMP + Diphosphate + Tetradecanoyl-CoA (n-C14:0CoA) | cytosol | - | - | -
Acyl-CoA dehydrogenase (tetradecanoyl-CoA) | NAD+ + Tetradecanoyl-CoA (n-C14:0CoA) <-> H+ + NADH + Trans-Tetradec-2-enoyl-CoA | cytosol | 1.3.99.3 | CLOINNGCF_022693485_03830 | -

Subsystem: Fatty Acid Degradation